Pentose phosphate pathway in Limosilactobacillus reuteri
Subsystem of Lactobacillus reuteri strain 111b (Tjmoutinho/Lactobacillus), a genome-scale metabolic model of Limosilactobacillus reuteri. It holds 15 reactions and 18 genes.
The model file names no subsystems; reactions are grouped by the subsystem or pathway that their identifiers have in BiGG, VMH, KEGG or MetaCyc, so a group may be only a fragment of its pathway.

reaction | equation | compartment | EC | gene rule | PMID
ATP:D-ribose 5-phosphotransferase | ATP + D-Ribose <-> ADP + H+ + ribose-5-phosphate | cytosol | 2.7.1.15 | 1598_._333_._peg_._1849 or 1598_._333_._peg_._377 | -
ATP:D-ribose-5-phosphate diphosphotransferase | ATP + ribose-5-phosphate <-> AMP + H+ + PRPP | cytosol | 2.7.6.1 | 1598_._333_._peg_._1957 or 1598_._333_._peg_._794 | -
D-Ribose 1,5-phosphomutase | Ribose 1-phosphate <-> ribose-5-phosphate | cytosol | 5.4.2.2, 5.4.2.7 | (1598_._333_._peg_._1464 or 1598_._333_._peg_._1738 or 1598_._333_._peg_._600) or 1598_._333_._peg_._531 | -
ATP:2-dehydro-3-deoxy-D-gluconate 6-phosphotransferase | ATP + 2-keto-3-deoxygluconate <-> ADP + H+ + 2-Keto-3-deoxy-6-phosphogluconate | cytosol | 2.7.1.178, 2.7.1.45 | 1598_._333_._peg_._116 or 1598_._333_._peg_._1512 | -
2-Deoxy-D-ribose 1-phosphate 1,5-phosphomutase | deoxyribose-1-phosphate <-> deoxyribose-5-phosphate | cytosol | 5.4.2.7 | 1598_._333_._peg_._1464 or 1598_._333_._peg_._1738 or 1598_._333_._peg_._600 | -
2-deoxy-D-ribose-5-phosphate acetaldehyde-lyase (D-glyceraldehyde-3-phosphate-forming) | deoxyribose-5-phosphate <-> Acetaldehyde + Glyceraldehyde3-phosphate | cytosol | 4.1.2.4 | 1598_._333_._peg_._1465 | -
Sedoheptulose-7-phosphate:D-glyceraldehyde-3-phosphate glycolaldehyde transferase | Glyceraldehyde3-phosphate + Sedoheptulose7-phosphate -> ribose-5-phosphate + D-Xylulose5-phosphate | cytosol | 2.2.1.1 | - | -
D-Ribulose-5-phosphate 3-epimerase | D-Ribulose5-phosphate <-> D-Xylulose5-phosphate | cytosol | 5.1.3.1 | 1598_._333_._peg_._1664 | -
D-Xylulose 5-phosphate D-glyceraldehyde-3-phosphate-lyase (adding phosphate; acetyl-phosphate-forming) | Phosphate + D-Xylulose5-phosphate -> H2O + Glyceraldehyde3-phosphate + Acetylphosphate | cytosol | 4.1.2.22, 4.1.2.9 | 1598_._333_._peg_._514 | -
Deoxyribokinase | ADP + H+ + deoxyribose-5-phosphate <-> ATP + Thyminose | cytosol | 2.7.1.15 | 1598_._333_._peg_._1849 or 1598_._333_._peg_._377 | -
ATP:D-Gluconate 6-phosphotransferase | ATP + GLCN <-> ADP + H+ + 6-Phospho-D-gluconate | cytosol | 2.7.1.12 | (1598_._333_._peg_._327 or 1598_._333_._peg_._330) or (1598_._333_._peg_._327 or 1598_._333_._peg_._330) | -
6-Phospho-D-gluconate:NADP+ 2-oxidoreductase (decarboxylating) | NADP + 6-Phospho-D-gluconate -> NADPH + CO2 + D-Ribulose5-phosphate | cytosol | 1.1.1.351, 1.1.1.44 | 1598_._333_._peg_._1589 | -
D-ribose-5-phosphate aldose-ketose-isomerase | D-Ribulose5-phosphate -> ribose-5-phosphate | cytosol | 5.3.1.6 | - | -
beta-D-Glucose-6-phosphate:NADP+ 1-oxoreductase | NADP + beta-D-Glucose 6-phosphate <-> NADPH + H+ + 6-phospho-D-glucono-1-5-lactone | cytosol | 1.1.1.49 | 1598_._333_._peg_._1588 | -
6-Phospho-D-glucono-1,5-lactone lactonohydrolase | H2O + 6-phospho-D-glucono-1-5-lactone -> H+ + 6-Phospho-D-gluconate | cytosol | 3.1.1.31 | 1598_._333_._peg_._762 | -

Genes: 1598_._333_._peg_._1849, 1598_._333_._peg_._377, 1598_._333_._peg_._116, 1598_._333_._peg_._1512, 1598_._333_._peg_._1664, 1598_._333_._peg_._762, 1598_._333_._peg_._1464, 1598_._333_._peg_._1738, 1598_._333_._peg_._600, 1598_._333_._peg_._1465, 1598_._333_._peg_._1957, 1598_._333_._peg_._794, 1598_._333_._peg_._1589, 1598_._333_._peg_._514, 1598_._333_._peg_._327, 1598_._333_._peg_._330, 1598_._333_._peg_._1588, 1598_._333_._peg_._531